One subsystem of AGORA2 Streptococcus pneumoniae D39, a genome-scale metabolic model of Streptococcus pneumoniae D39, version 2.01: 18 reactions and 2 genes.

reaction | equation | compartment | EC | gene rule | PMID
Hydrolysis of L-alanyl-L-aspartate | L-alanyl-L-aspartate + H2O <=> L-alanine + L-aspartate | cytosol | 3.4.11.23 | SPD_RS05220 or SPD_RS00980 | -
Hydrolysis of L-alanyl-L-glutamine | L-alanyl-L-glutamine + H2O <=> L-alanine + L-glutamine | cytosol | 3.4.11.23 | SPD_RS05220 or SPD_RS00980 | -
Hydrolysis of L-alanyl-L-glutamate | L-alanyl-L-glutamate + H2O <=> L-alanine + L-glutamate | cytosol | 3.4.11.23 | SPD_RS05220 or SPD_RS00980 | -
Hydrolysis of L-alanylglycine | L-alanylglycine + H2O <=> L-alanine + Glycine | cytosol | 3.4.11.23 | SPD_RS05220 or SPD_RS00980 | -
Hydrolysis of L-alanyl-L-histidine | L-alanyl-L-histidine + H2O <=> L-alanine + L-histidine | cytosol | 3.4.11.23 | SPD_RS05220 or SPD_RS00980 | -
Hydrolysis of L-alanyl-L-leucine | L-alanyl-L-leucine + H2O <=> L-alanine + L-leucine | cytosol | 3.4.11.23 | SPD_RS05220 or SPD_RS00980 | -
Hydrolysis of L-alanyl-L-threonine | L-alanyl-L-threonine + H2O <=> L-alanine + L-threonine | cytosol | 3.4.11.23 | SPD_RS05220 or SPD_RS00980 | -
Hydrolysis of L-methionyl-L-alanine | H2O + L-methionyl-L-alanine <=> L-alanine + L-methionine | cytosol | 3.4.11.23 | SPD_RS05220 or SPD_RS00980 | -
Hydrolysis of Glycyl-L-methionine | Glycyl-L-methionine + H2O <=> Glycine + L-methionine | cytosol | 3.4.11.23 | SPD_RS05220 or SPD_RS00980 | -
Hydrolysis of Glycyl-L-asparagine | Glycyl-L-asparagine + H2O <=> L-asparagine + Glycine | cytosol | 3.4.11.23 | SPD_RS05220 or SPD_RS00980 | -
Hydrolysis of Glycyl-L-aspartate | Glycyl-L-aspartate + H2O <=> L-aspartate + Glycine | cytosol | 3.4.11.23 | SPD_RS05220 or SPD_RS00980 | -
Hydrolysis of Glycyl-L-glutamine | Glycyl-L-glutamine + H2O <=> L-glutamine + Glycine | cytosol | 3.4.11.23 | SPD_RS05220 or SPD_RS00980 | -
Hydrolysis of Glycyl-L-glutamate | Glycyl-L-glutamate + H2O <=> L-glutamate + Glycine | cytosol | 3.4.11.23 | SPD_RS05220 or SPD_RS00980 | -
Hydrolysis of Glycylleucine | Glycylleucine + H2O <=> Glycine + L-leucine | cytosol | 3.4.11.2 | SPD_RS05220 or SPD_RS00980 | -
Hydrolysis of Glycylphenylalanine | Glycylphenylalanine + H2O <=> Glycine + L-phenylalanine | cytosol | 3.4.11.2 | SPD_RS05220 or SPD_RS00980 | -
Hydrolysis of Prolylglycine | Glycylproline + H2O <=> Glycine + L-proline | cytosol | 3.4.13.18 | SPD_RS05220 or SPD_RS00980 | -
Hydrolysis of Glycyl-L-tyrosine | Glycyl-L-tyrosine + H2O <=> Glycine + L-tyrosine | cytosol | 3.4.11.23 | SPD_RS05220 or SPD_RS00980 | -
Gly-Cys aminopeptidase | Gly-Cys + H2O => L-cysteine + Glycine | cytosol | - | SPD_RS05220 or SPD_RS00980 | -

Subsystem: Peptide metabolism